Terpenoid backbone biosynthesis in Salmonella enterica subsp enterica serovar Heidelberg str 41563
Subsystem of AGORA2 Salmonella enterica subsp enterica serovar Heidelberg str 41563, a genome-scale metabolic model of Salmonella enterica subsp enterica serovar Heidelberg str 41563, version 2.01. It holds 19 reactions and 18 genes.

1. 1-deoxy-D-xylulose 5-phosphate synthase (DXPS), EC 4.1.3.37
   Glyceraldehyde 3-phosphate + H+ + Pyruvate -> CO2 + 1-deoxy-D-xylulose 5-phosphate  (cytosol)
   Genes: 1124941.3.1885.peg

2. 1-deoxy-D-xylulose reductoisomerase, reversible (DXPRIr), EC 1.1.1.267
   1-deoxy-D-xylulose 5-phosphate + H+ + NADPH <-> 2-C-methyl-D-erythritol 4-phosphate + NADP+  (cytosol)
   Genes: SEEH1563_RS44355 or WP_000811905.1

3. 2-C-methyl-D-erythritol 4-phosphate cytidylyltransferase (MEPCT), EC 2.7.7.60
   2-C-methyl-D-erythritol 4-phosphate + CTP + H+ -> 4-(cytidine 5-diphospho)-2-C-methyl-D-erythritol + Diphosphate  (cytosol)
   Genes: WP_000741653.1 or SEEH1563_RS42495

4. 4-(cytidine 5-diphospho)-2-C-methyl-D-erythritol kinase (CDPMEK), EC 2.7.1.148
   4-(cytidine 5-diphospho)-2-C-methyl-D-erythritol + ATP -> 2-phospho-4-(cytidine 5-diphospho)-2-C-methyl-D-erythritol + ADP + H+  (cytosol)
   Genes: SEEH1563_RS26025

5. 2-C-methyl-D-erythritol 2,4-cyclodiphosphate synthase (MECDPS), EC 4.6.1.12
   2-phospho-4-(cytidine 5-diphospho)-2-C-methyl-D-erythritol -> 2-C-methyl-D-erythritol 2,4-cyclodiphosphate + CMP  (cytosol)
   Genes: SEEH1563_RS42490 or WP_001219244.1

6. 2C-methyl-D-erythritol 2,4 cyclodiphosphate dehydratase (MECDPDH2), EC 1.17.7.1
   2-C-methyl-D-erythritol 2,4-cyclodiphosphate + NADH -> 1-hydroxy-2-methyl-2-(E)-butenyl 4-diphosphate + H2O + NAD+  (cytosol)
   Genes: SEEH1563_RS40745

7. 1-hydroxy-2-methyl-2-(E)-butenyl 4-diphosphate reductase (dmpp) (DMPPS), EC 1.17.1.2
   1-hydroxy-2-methyl-2-(E)-butenyl 4-diphosphate + H+ + NADH -> Dimethylallyl diphosphate + H2O + NAD+  (cytosol)
   Genes: SEEH1563_RS30820 or WP_001166428.1

8. Dimethylallyl-diphosphate:aspulvinone-E dimethylallyltransferase (DMADPMAT)
   Aspulvinone E + 2 Dimethylallyl diphosphate <-> Aspulvinone H + 2 Diphosphate  (cytosol)
   Genes: SEEH1563_RS47245

9. 4-hydroxy-3-methylbut-2-enyl diphosphate reductase (NADP), reversible (DMPPS2r), EC 1.17.1.2
   1-hydroxy-2-methyl-2-(E)-butenyl 4-diphosphate + H+ + NADPH <-> Dimethylallyl diphosphate + H2O + NADP+  (cytosol)
   Genes: WP_001166428.1 or SEEH1563_RS30820

10. dimethylallyl-diphosphate:leachianone-G 2-dimethylallyltransferase (LCNGDMAT)
   Dimethylallyl diphosphate + Leachianone G <-> Diphosphate + Sophoraflavanone G  (cytosol)
   Genes: SEEH1563_RS28435

11. dimethylallyl-diphosphate:naringenin 8-dimethylallyltransferase (NGNDMAT)
   Dimethylallyl diphosphate + Naringenin <-> Flavaprenin + Diphosphate  (cytosol)
   Genes: WP_000139639.1 or SEEH1563_RS32790

12. 1-hydroxy-2-methyl-2-(E)-butenyl 4-diphosphate reductase (ipdp) (IPDPS), EC 1.17.1.2
   1-hydroxy-2-methyl-2-(E)-butenyl 4-diphosphate + H+ + NADH -> H2O + Isopentenyl diphosphate + NAD+  (cytosol)
   Genes: WP_001166428.1 or SEEH1563_RS30820

13. geranylgeranyltranstransferase (GGTT), EC 2.5.1.81
   2-trans,6-trans,10-trans-geranylgeranyl diphosphate(3-) + Isopentenyl diphosphate -> all-trans-Pentaprenyl diphosphate + Diphosphate  (cytosol)
   Genes: WP_001047354.1 or SEEH1563_RS28910

14. trans-pentaprenyltranstransferase (PPTT), EC 2.5.1.90
   Isopentenyl diphosphate + all-trans-Pentaprenyl diphosphate -> all-trans-Hexaprenyl diphosphate + Diphosphate  (cytosol)
   Genes: WP_001047354.1 or SEEH1563_RS28910

15. trans-hexaprenyltranstransferase (HEXTT), EC 2.5.1.30
   all-trans-Hexaprenyl diphosphate + Isopentenyl diphosphate -> all-trans-Heptaprenyl diphosphate + Diphosphate  (cytosol)
   Genes: SEEH1563_RS28910 or WP_001047354.1

16. all-trans-Heptaprenyltransferase (HETT), EC 2.5.1.90
   all-trans-Heptaprenyl diphosphate + Isopentenyl diphosphate -> all-trans-Octaprenyl diphosphate + Diphosphate  (cytosol)
   Genes: WP_001047354.1 or SEEH1563_RS28910

17. isopentenyl-diphosphateNAD(P)+ oxidoreductase (IPDPS2), EC 1.17.1.2
   1-hydroxy-2-methyl-2-(E)-butenyl 4-diphosphate + H+ + NADPH -> H2O + Isopentenyl diphosphate + NADP+  (cytosol)
   Genes: SEEH1563_RS30820 or WP_001166428.1

18. S-prenyl-L-cysteine:oxygen oxidoreductase (PCYSOR)
   H2O + O2 + Prenyl-L-cysteine -> L-cysteine + Hydrogen peroxide + Prenal  (cytosol)
   Genes: WP_000051467.1

19. solanesyl-diphosphate:4-hydroxybenzoate nonaprenyltransferase (SDPNPT)
   4-hydroxybenzoate + all-trans-Nonaprenyl diphosphate; solanesyl diphosphate <-> Nonaprenyl-4-hydroxybenzoate + Diphosphate  (cytosol)
   Genes: SEEH1563_RS47245

Genes: SEEH1563_RS26025, SEEH1563_RS47245, SEEH1563_RS30820, WP_001166428.1, SEEH1563_RS44355, WP_000811905.1, 1124941.3.1885.peg, WP_001047354.1, SEEH1563_RS28910, SEEH1563_RS28435, SEEH1563_RS40745, SEEH1563_RS42490, WP_001219244.1, WP_000741653.1, SEEH1563_RS42495, WP_000139639.1, SEEH1563_RS32790, WP_000051467.1